Valine, leucine and isoleucine biosynthesis in Faecalitalea cylindroides (metagenomic species pangenome msp_0698)
Subsystem of Gut microbiome atlas model msp_0698, a genome-scale metabolic model of Faecalitalea cylindroides (metagenomic species pangenome msp_0698). It holds 12 reactions.
The model file names no subsystems; reactions are grouped by the subsystem or pathway that their identifiers have in BiGG, VMH, KEGG or MetaCyc, so a group may be only a fragment of its pathway.

1. rxn00735, EC 1.1.1.85
   NADH + CO2 + 2-Oxobutyrate <-> NAD + D-erythro-3-Methylmalate  (cytosol)

2. rxn02751
   H2O + Citraconate <-> D-erythro-3-Methylmalate  (cytosol)

3. 3-Carboxy-3-hydroxy-4-methylpentanoate 3-methyl-2-oxobutanoate-lyase (rxn00902), EC 2.3.3.13, 4.1.3.12
   H2O + Acetyl-CoA + 3-Methyl-2-oxobutanoate -> CoA + H+ + 2-Isopropylmalate  (cytosol)

4. 2-Isopropylmalate hydro-lyase (rxn02789), EC 4.2.1.33
   2-Isopropylmalate <-> H2O + 2-Isopropylmaleate  (cytosol)

5. 3-Isopropylmalate hydro-lyase (rxn02811), EC 4.2.1.33
   3-Isopropylmalate <-> H2O + 2-Isopropylmaleate  (cytosol)

6. (R)-2-Methylmalate hydro-lyase (rxn02749), EC 4.2.1.35
   D-Citramalate <-> H2O + Citraconate  (cytosol)

7. 3-Isopropylmalate:NAD+ oxidoreductase (rxn03062), EC 1.1.1.85
   NAD + 3-Isopropylmalate <-> NADH + H+ + 2-isopropyl-3-oxosuccinate  (cytosol)

8. (R)-2,3-Dihydroxy-3-methylbutanoate:NADP+ oxidoreductase (rxn03068), EC 1.1.1.86
   NADPH + H+ + 2-Oxo-3-hydroxyisovalerate -> NADP + 2,3-Dihydroxy-isovalerate  (cytosol)

9. 2-aceto-2-hydroxybutanoate synthase (rxn08043), EC 4.1.3.18
   Pyruvate + H+ + 2-Oxobutyrate -> CO2 + 2-Aceto-2-hydroxybutanoate  (cytosol)

10. (S)-2-Aceto-2-hydroxybutanoate:NADP+ oxidoreductase (isomerizing) (rxn03436), EC 1.1.1.86, 5.4.99.3
   2-Aceto-2-hydroxybutanoate <-> (R)-3-Hydroxy-3-methyl-2-oxopentanoate  (cytosol)

11. (R)-2,3-Dihydroxy-3-methylpentanoate:NADP+ oxidoreductase (rxn03435), EC 1.1.1.86
   NADPH + H+ + (R)-3-Hydroxy-3-methyl-2-oxopentanoate -> NADP + 2,3-Dihydroxy-3-methylvalerate  (cytosol)

12. (R)-2,3-Dihydroxy-3-methylpentanoate hydro-lyase (rxn03437), EC 4.2.1.9
   2,3-Dihydroxy-3-methylvalerate -> H2O + 3MOP  (cytosol)